Cardiolipin Biosynthesis CL(a-13:0/a-17:0/i-14:0/18:2(9Z,11Z))[rac] (SMP0366321)

Organism: Homo sapiens
Category: Metabolite Pathway / Metabolic

Summary:
Cardiolipin (CL) is an important component of the inner mitochondrial membrane where it constitutes about 20% of the total lipid composition. It is essential for the optimal function of numerous enzymes that are involved in mitochondrial energy metabolism (Wikipedia). Cardiolipin biosynthesis occurs mainly in the mitochondria, but there also exists an alternative synthesis route for CDP-diacylglycerol that takes place in the endoplasmic reticulum. This second route may supplement this pathway. All membrane-localized enzymes are coloured dark green in the image. First, dihydroxyacetone phosphate (or glycerone phosphate) from glycolysis is used by the cytosolic enzyme glycerol-3-phosphate dehydrogenase [NAD(+)] to synthesize sn-glycerol 3-phosphate. Second, the mitochondrial outer membrane enzyme glycerol-3-phosphate acyltransferase esterifies an acyl-group to the sn-1 position of sn-glycerol 3-phosphate to form 1-acyl-sn-glycerol 3-phosphate (lysophosphatidic acid or LPA). Third, the enzyme 1-acyl-sn-glycerol-3-phosphate acyltransferase converts LPA into phosphatidic acid (PA or 1,2-diacyl-sn-glycerol 3-phosphate) by esterifying an acyl-group to the sn-2 position of the glycerol backbone. PA is then transferred to the inner mitochondrial membrane to continue cardiolipin synthesis. Fourth, magnesium-dependent phosphatidate cytidylyltransferase catalyzes the conversion of PA into CDP-diacylglycerol. Fifth, CDP-diacylglycerol--glycerol-3-phosphate 3-phosphatidyltransferase synthesizes phosphatidylglycerophosphate (PGP). Sixth, phosphatidylglycerophosphatase and protein-tyrosine phosphatase dephosphorylates PGP to form phosphatidylglycerol (PG). Last, cardiolipin synthase catalyzes the synthesis of cardiolipin by transferring a phosphatidyl group from a second CDP-diacylglycerol to PG. It requires a divalent metal cation cofactor.

Reactions among these elements:
1. Dihydroxyacetone phosphate + NADH => Glycerol 3-phosphate + NAD; catalyst: Glycerol-3-phosphate dehydrogenase [NAD(+)], cytoplasmic (GPD1)
2. Anteisotridecanoyl-CoA + Glycerol 3-phosphate => Coenzyme A + LysoPA(a-13:0/0:0); catalyst: Glycerol-3-phosphate acyltransferase (GPAM)
3. LysoPA(a-13:0/0:0) + Anteisoheptadecanoyl-CoA => PA(a-13:0/a-17:0) + Coenzyme A; catalyst: 1-Acyl-sn-glycerol-3-phosphate acyltransferase epsilon (AGPAT5)
4. Cytidine triphosphate + PA(a-13:0/a-17:0) => Pyrophosphate + CDP-DG(a-13:0/a-17:0); catalyst: Phosphatidate cytidylyltransferase 2 (CDS2)
5. CDP-DG(a-13:0/a-17:0) + Glycerol 3-phosphate => PGP(a-13:0/a-17:0) + Cytidine monophosphate; catalyst: CDP-diacylglycerol--glycerol-3-phosphate 3-phosphatidyltransferase, mitochondrial (PGS1)

Proteins:
Glycerol-3-phosphate dehydrogenase [NAD(+)], cytoplasmic (GPD1, P21695); 1-Acyl-sn-glycerol-3-phosphate acyltransferase epsilon (AGPAT5, Q9NUQ2); Phosphatidate cytidylyltransferase 2 (CDS2, O95674); CDP-diacylglycerol--glycerol-3-phosphate 3-phosphatidyltransferase, mitochondrial (PGS1, Q32NB8); Phosphatidylglycerophosphatase and protein-tyrosine phosphatase 1 (PTPMT1, Q8WUK0); Cardiolipin synthase (CRLS1, Q9UJA2); Glycerol-3-phosphate acyltransferase

Genes in the diagram:
GPAM

Metabolites:
Anteisoheptadecanoyl-CoA; Anteisotridecanoyl-CoA; CDP-DG(a-13:0/a-17:0); CDP-DG(i-14:0/18:2(9Z,11Z)); Coenzyme A; Cytidine monophosphate; Cytidine triphosphate; Dihydroxyacetone phosphate; Glycerol 3-phosphate; Hydrogen Ion; LysoPA(a-13:0/0:0); NAD; NADH; PA(a-13:0/a-17:0); PG(16:0/16:0); PGP(a-13:0/a-17:0); Phosphate; Pyrophosphate; Water

References:
PMID 16678169, PMID 21173190, PMID 22409430, PMID 16460752, PMID 24549054, PMID 7772607, PMID 14702039, PMID 17974005